Pyrimidine metabolism in Secundilactobacillus paracollinoides
Subsystem of Lactobacillus paracollinoides strain TMW 1.1994 (Tjmoutinho/Lactobacillus), a genome-scale metabolic model of Secundilactobacillus paracollinoides. It holds 43 reactions and 44 genes.
The model file names no subsystems; reactions are grouped by the subsystem or pathway that their identifiers have in BiGG, VMH, KEGG or MetaCyc, so a group may be only a fragment of its pathway.

reaction | equation | compartment | EC | gene rule | PMID
ATP:CMP phosphotransferase | ATP + CMP + H+ <=> ADP + CDP | cytosol | 2.7.4.14, 2.7.4.25 | 240427_._20_._peg_._1239 | -
2'-Deoxycytidine diphosphate:oxidized-thioredoxin 2'-oxidoreductase | CDP + trdrd => H2O + dCDP + trdox | cytosol | 1.17.4.1 | 240427_._20_._peg_._1725 and 240427_._20_._peg_._1726 and 240427_._20_._peg_._2675 | -
ATP:dCMP phosphotransferase | ATP + H+ + dCMP <=> ADP + dCDP | cytosol | 2.7.4.14, 2.7.4.25 | 240427_._20_._peg_._1239 | -
NADPH:oxidized-thioredoxin oxidoreductase | NADPH + H+ + trdox <=> NADP + trdrd | cytosol | 1.6.4.5, 1.8.1.9 | 240427_._20_._peg_._1929 or 240427_._20_._peg_._717 | -
2'-Deoxyuridine 5'-triphosphate:oxydized-thioredoxin 2'-oxidoreductase | CTP + trdrd => H2O + dCTP + trdox | cytosol | 1.17.4.2 | 240427_._20_._peg_._2361 or 240427_._20_._peg_._2362 | -
2'-Deoxyuridine 5'-triphosphate:oxydized-thioredoxin 2'-oxidoreductase | UTP + trdrd => H2O + dUTP + trdox | cytosol | 1.17.4.2 | 240427_._20_._peg_._2361 or 240427_._20_._peg_._2362 | -
dUTP nucleotidohydrolase | H2O + dUTP => PPi + 2 H+ + dUMP | cytosol | 3.6.1.19, 3.6.1.23 | 240427_._20_._peg_._1750 or 240427_._20_._peg_._409 | -
ATP:deoxyuridine 5'-phosphotransferase | ATP + Deoxyuridine <=> ADP + H+ + dUMP | cytosol | 2.7.1.21 | 240427_._20_._peg_._801 | -
ATP:dUMP phosphotransferase | ATP + H+ + dUMP <=> ADP + dUDP | cytosol | 2.7.4.4, 2.7.4.9 | 240427_._20_._peg_._1428 or 240427_._20_._peg_._1897 | -
5,10-Methylenetetrahydrofolate:dUMP C-methyltransferase | 5-10-Methylenetetrahydrofolate + dUMP => dTMP + Dihydrofolate | cytosol | 2.1.1.45 | 240427_._20_._peg_._1247 | -
ATP:thymidine 5'-phosphotransferase | ATP + Thymidine <=> ADP + H+ + dTMP | cytosol | 2.7.1.21 | 240427_._20_._peg_._801 | -
ATP:dTMP phosphotransferase | ATP + H+ + dTMP <=> ADP + dTDP | cytosol | 2.7.4.12, 2.7.4.13, 2.7.4.9 | 240427_._20_._peg_._1718 | -
2'-Deoxyuridine 5'-diphosphate:oxidized-thioredoxin 2'-oxidoreductase | UDP + trdrd => H2O + dUDP + trdox | cytosol | 1.17.4.1 | 240427_._20_._peg_._1725 and 240427_._20_._peg_._1726 and 240427_._20_._peg_._2675 | -
N-Carbamoyl-beta-alanine amidohydrolase | H2O + 2 H+ + 3-Ureidopropanoate => CO2 + NH3 + beta-Alanine | cytosol | 3.5.1.6 | 240427_._20_._peg_._11 | -
dCMP aminohydrolase | H2O + H+ + dCMP => NH3 + dUMP | cytosol | 3.5.4.12 | 240427_._20_._peg_._971 or 240427_._20_._peg_._972 | -
(S)-Dihydroorotate amidohydrolase | H2O + S-Dihydroorotate <=> H+ + N-Carbamoyl-L-aspartate | cytosol | 3.5.2.3 | 240427_._20_._peg_._1984 | -
ITP:cytidine 5'-phosphotransferase | ITP + Cytidine <=> CMP + H+ + IDP | cytosol | 2.7.1.48 | 240427_._20_._peg_._1239 | -
ITP:uridine 5'-phosphotransferase | ITP + Uridine <=> H+ + IDP + UMP | cytosol | 2.7.1.48 | 240427_._20_._peg_._1479 | -
GTP:uridine 5'-phosphotransferase | GTP + Uridine <=> GDP + H+ + UMP | cytosol | 2.7.1.48 | 240427_._20_._peg_._1479 | -
ATP:UMP phosphotransferase | ATP + H+ + UMP <=> ADP + UDP | cytosol | 2.7.4.14, 2.7.4.22, 2.7.4.4 | 240427_._20_._peg_._1798 or (240427_._20_._peg_._1428 or 240427_._20_._peg_._1897) | -
ATP:uridine 5'-phosphotransferase | ATP + Uridine <=> ADP + H+ + UMP | cytosol | 2.7.1.48 | 240427_._20_._peg_._1479 | -
GTP:cytidine 5'-phosphotransferase | GTP + Cytidine <=> GDP + CMP + H+ | cytosol | 2.7.1.-, 2.7.1.48 | 240427_._20_._peg_._1479 | -
2',3'-Cyclic CMP 3'-nucleotidohydrolase | H2O + 2',3'-Cyclic CMP => H+ + 3'-CMP | cytosol | 3.1.4.16 | 240427_._20_._peg_._3241 | -
2',3'-Cyclic UMP 3'-nucleotidohydrolase | H2O + 2',3'-Cyclic UMP => H+ + 3'-UMP | cytosol | 3.1.4.16 | 240427_._20_._peg_._3241 | -
UTP:L-glutamine amido-ligase (ADP-forming) | H2O + ATP + L-Glutamine + UTP => ADP + Phosphate + L-Glutamate + CTP + 2 H+ | cytosol | 6.3.4.2 | 240427_._20_._peg_._503 or 240427_._20_._peg_._985 | -
UTP:ammonia ligase(ADP-forming) | ATP + NH3 + UTP <=> ADP + Phosphate + CTP + 2 H+ | cytosol | 6.3.4.2 | 240427_._20_._peg_._503 or 240427_._20_._peg_._985 | -
5-Methylcytosine aminohydrolase | H2O + H+ + 5-Methylcytosine => NH3 + Thymine | cytosol | 3.5.4.1 | 240427_._20_._peg_._2064 | -
hydrogen-carbonate:L-glutamine amido-ligase (ADP-forming, carbamate-phosphorylating) | H2O + 2 ATP + L-Glutamine + H2CO3 => 2 ADP + Phosphate + L-Glutamate + 2 H+ + Carbamoylphosphate | cytosol | 6.3.5.5 | (240427_._20_._peg_._1357 or 240427_._20_._peg_._2109) and (240427_._20_._peg_._1358 or 240427_._20_._peg_._2108) | -
Carbamoyl-phosphate:L-aspartate carbamoyltransferase | L-Aspartate + Carbamoylphosphate => Phosphate + H+ + N-Carbamoyl-L-aspartate | cytosol | 2.1.3.2 | 240427_._20_._peg_._1985 or 240427_._20_._peg_._3353 | -
ATP:cytidine 5'-phosphotransferase | ATP + Cytidine <=> ADP + CMP + H+ | cytosol | 2.7.1.-, 2.7.1.213, 2.7.1.48 | 240427_._20_._peg_._1479 | -
UTP:cytidine 5'-phosphotransferase | UTP + Cytidine <=> UDP + CMP + H+ | cytosol | 2.7.1.48 | 240427_._20_._peg_._1479 | -
Deoxycytidine aminohydrolase | H2O + H+ + Deoxycytidine => NH3 + Deoxyuridine | cytosol | 3.5.4.14, 3.5.4.5 | 240427_._20_._peg_._1436 or 240427_._20_._peg_._1943 | -
deoxyuridine:orthophosphate 2-deoxy-D-ribosyltransferase | Phosphate + Deoxyuridine <=> Uracil + deoxyribose-1-phosphate | cytosol | 2.4.2.1, 2.4.2.23, 2.4.2.3 | 240427_._20_._peg_._438 or 240427_._20_._peg_._440 | -
uracil hydro-lyase (adding D-ribose 5-phosphate;pseudouridine-5'-phosphate-forming) | Uracil + ribose-5-phosphate => H2O + Pseudouridine 5'-phosphate | cytosol | 3.2.-.-, 4.2.1.70 | 240427_._20_._peg_._1234 and 240427_._20_._peg_._1360 | -
UMP:diphosphate phospho-alpha-D-ribosyltransferase | Uracil + PRPP => PPi + H+ + UMP | cytosol | 2.4.2.9 | 240427_._20_._peg_._1359 and 240427_._20_._peg_._806 | -
Uridine:phosphate alpha-D-ribosyltransferase | Phosphate + Uridine <=> Uracil + Ribose 1-phosphate | cytosol | 2.4.2.2, 2.4.2.3 | 240427_._20_._peg_._440 | -
Cytidine:orthophosphate alpha-D-ribosyltransferase | Phosphate + Cytidine <=> Cytosine + Ribose 1-phosphate | cytosol | 2.4.2.2 | 240427_._20_._peg_._440 | -
Cytosine aminohydrolase | H2O + H+ + Cytosine => NH3 + Uracil | cytosol | 3.5.4.1 | 240427_._20_._peg_._2064 | -
(S)-dihydroorotate:fumarate oxidoreductase | O2 + S-Dihydroorotate => H2O2 + Orotate | cytosol | 1.3.3.1, 1.3.98.1 | 240427_._20_._peg_._1853 | -
Orotidine-5'-phosphate:diphosphate phospho-alpha-D-ribosyl-transferase | PRPP + Orotate => PPi + H+ + Orotidylic acid | cytosol | 2.4.2.10 | 240427_._20_._peg_._1934 or (240427_._20_._peg_._1573 or 240427_._20_._peg_._1574) | -
orotidine-5'-phosphate carboxy-lyase (UMP-forming) | H+ + Orotidylic acid => CO2 + UMP | cytosol | 4.1.1.23 | 240427_._20_._peg_._1935 | -
Cytidine aminohydrolase | H2O + H+ + Cytidine => NH3 + Uridine | cytosol | 3.5.4.5 | 240427_._20_._peg_._1436 or 240427_._20_._peg_._1943 | -
3-Ureidoisobutyrate amidohydrolase | H2O + 2 H+ + 3-Ureidoisobutyrate => CO2 + NH3 + 3-Aminoisobutanoate | cytosol | 3.5.1.6 | 240427_._20_._peg_._11 | -